One subsystem of AGORA2 Acinetobacter baumannii AB 908 13, a genome-scale metabolic model of Acinetobacter baumannii AB 908 13, version 2.01: 16 reactions and 15 genes.

reaction | equation | compartment | EC | gene rule | PMID
Deoxyribokinase | ATP + 2-deoxy-D-ribose -> 2-deoxy-D-ribose 5-phosphate(2-) + ADP + H+ | cytosol | 2.7.1.15 | B763_RS0111885 | -
Sedoheptulose 1,7-bisphosphate D-glyceraldehyde-3-phosphate-lyase | Sedoheptulose 1,7-bisphosphate <-> Dihydroxyacetone phosphate + D-Erythrose 4-phosphate | cytosol | 4.1.2.13 | B763_RS0119580 | -
Transaldolase | Glyceraldehyde 3-phosphate + Sedoheptulose 7-phosphate <-> D-Erythrose 4-phosphate + D-Fructose 6-phosphate | cytosol | 2.2.1.2 | 1221267.3.2025_41.peg | -
Transketolase | D-Erythrose 4-phosphate + D-xylulose 5-phosphate(2-) <-> D-Fructose 6-phosphate + Glyceraldehyde 3-phosphate | cytosol | 2.2.1.1 | 1221267.3.821_42.peg or 1221267.3.916_44.peg or 1221267.3.917_43.peg | -
2-dehydro-3-deoxy-D-gluconate-6-phosphate | 2-Dehydro-3-deoxy-D-gluconate 6-phosphate <-> Glyceraldehyde 3-phosphate + Pyruvate | cytosol | 4.1.2.14 | 1221267.3.387_1.peg | -
Transketolase | alpha-D-Ribose 5-phosphate + D-xylulose 5-phosphate(2-) <-> Glyceraldehyde 3-phosphate + Sedoheptulose 7-phosphate | cytosol | 2.2.1.1 | 1221267.3.821_42.peg or 1221267.3.916_44.peg or 1221267.3.917_43.peg | -
Glucose dehydrogenase (ubiquinone-8 as acceptor), periplasmatic | D-glucose [periplasm] + H2O [periplasm] + Ubiquinone-8 [cytosol] -> D-gluconate [periplasm] + H+ [periplasm] + Ubiquinol-8 [cytosol] | several | - | - | -
gluconokinase | ATP + D-gluconate -> 6-Phospho-D-gluconate + ADP + H+ | cytosol | 2.7.1.12 | B763_RS0101975 | -
6-phosphogluconate dehydratase | 6-Phospho-D-gluconate -> 2-Dehydro-3-deoxy-D-gluconate 6-phosphate + H2O | cytosol | 4.2.1.12 | 1221267.3.388_2.peg | -
beta-D-Glucose:quinone 1-oxoreductase (menaquinone) | beta D-glucose + Menaquinone 8 <-> Gluconolactone + Menaquinol 8 | cytosol | - | 1221267.3.3274_17.peg or 1221267.3.647_17.peg | -
beta-D-Glucose:quinone 1-oxoreductase (ubiquinone), irreversible | beta D-glucose + Ubiquinone-8 -> Gluconolactone + Ubiquinol-8 | cytosol | - | 1221267.3.3274_17.peg or 1221267.3.647_17.peg | -
Phosphopentomutase | alpha-D-Ribose 1-phosphate <-> alpha-D-Ribose 5-phosphate | cytosol | 5.4.2.-, 5.4.2.2, 5.4.2.7 | - | -
Phosphoribosylpyrophosphate Synthetase | ATP + alpha-D-Ribose 5-phosphate <-> AMP + H+ + 5-Phospho-alpha-D-ribose 1-diphosphate | cytosol | 2.7.6.1 | B763_RS0104035 or B763_RS0110430 | -
Ribose-5-Phosphate Isomerase | alpha-D-Ribose 5-phosphate <-> D-ribulose 5-phosphate(2-) | cytosol | 5.3.1.6 | 1221267.3.2262_39.peg | -
Ribulose 5-Phosphate 3-Epimerase | D-ribulose 5-phosphate(2-) <-> D-xylulose 5-phosphate(2-) | cytosol | 5.1.3.1 | B763_RS0114915 | -
Ribokinase | ATP + D-ribose -> ADP + H+ + alpha-D-Ribose 5-phosphate | cytosol | 2.7.1.15 | B763_RS0111885 | -

Genes: B763_RS0111885, 1221267.3.387_1.peg, 1221267.3.388_2.peg, B763_RS0119580, B763_RS0101975, 1221267.3.3274_17.peg, 1221267.3.647_17.peg, B763_RS0104035, B763_RS0110430, B763_RS0114915, 1221267.3.2262_39.peg, 1221267.3.2025_41.peg, 1221267.3.821_42.peg, 1221267.3.916_44.peg, 1221267.3.917_43.peg

Subsystem: Pentose phosphate pathway